Fructose and mannose metabolism in Streptococcus pneumoniae AP200
Subsystem of 574093.3 (emmamglass/PATHGENN), a genome-scale metabolic model of Streptococcus pneumoniae AP200. It holds 12 reactions and 24 genes.
The model file names no subsystems; reactions are grouped by the subsystem or pathway that their identifiers have in BiGG, VMH, KEGG or MetaCyc, so a group may be only a fragment of its pathway.
The model names genes by KEGG entries, such as spn:SP_0063. These are probably homologs, not this organism's own genes.

- beta-D-Mannose + Protein N-pros-phosphohistidine <-> D-mannose-6-phosphate + Protein histidine in the cytosol. Protein-N(pai)-phosphohistidine:sugar N(pai)-phosphotransferase (EC 2.7.1.69), encoded by spn:SP_0063 or spn:SP_0282 or snv:SPNINV200_00620 or ssb:SSUBM407_0391 or spn:SP_0062 or spng:HMPREF1038_02174 or spn:SP_2162 or spd:SPD_0264 or spn:SP_0283 or spn:SP_2161 or lzh:D1B17_12095.
- D-mannose-6-phosphate <-> 6-O-phosphonato-beta-D-fructofuranose in the cytosol. D-mannose-6-phosphate aldose-ketose-isomerase (EC 5.3.1.8), encoded by snp:SPAP_0712.
- ATP + D-Fructose <-> ADP + H+ + 6-O-phosphonato-beta-D-fructofuranose in the cytosol. ATP:D-fructose 6-phosphotransferase (EC 2.7.1.1, 2.7.1.4), encoded by spn:SP_1721.
- D-Fructose + Protein N-pros-phosphohistidine <-> D-fructose-1-phosphate + Protein histidine in the cytosol. Protein-N(pai)-phosphohistidine:sugar N(pai)-phosphotransferase (EC 2.7.1.69), encoded by tkr:C7K43_01905 or spn:SP_0877.
- ATP + D-fructose-1-phosphate <-> D-fructose-1,6-bisphosphate + ADP + H+ in the cytosol. Fructose-1-Phosphate Kinase (EC 2.7.1.56), encoded by spw:SPCG_0825.
- D-fructose-1-phosphate <-> D-Glyceraldehyde + Glycerone-phosphate in the cytosol. D-Fructose 1-phosphate D-glyceraldehyde-3-phosphate-lyase (EC 4.1.2.13), encoded by spn:SP_0605.
- L-Fuculose1-phosphate <-> L-Lactaldehyde + Glycerone-phosphate in the cytosol. L-Fuculose-1-Phosphate Lactaldehyde-Lyase (EC 4.1.2.17), encoded by rpne:NCTC8284_00979 or snp:SPAP_2215.
- D-Mannitol + Protein N-pros-phosphohistidine <-> 1-O-phosphonato-D-mannitol + Protein histidine in the cytosol. Protein-N(pai)-phosphohistidine:sugar N(pai)-phosphotransferase (EC 2.7.1.69), encoded by dat:HRM2_08670.
- L-Rhamnulose + ATP <-> L-Rhamnulose 1-phosphate + ADP + H+ in the cytosol. ATP:L-rhamnulose 1-phosphotransferase (EC 2.7.1.5), encoded by snp:SPAP_2216.
- L-Fucose <-> L-Fuculose in the cytosol. L-Fucose Aldose-Ketose-Isomerase (EC 5.3.1.25, 5.3.1.3), encoded by snm:SP70585_2284.
- D-Allose 6-phosphate <-> Allulose 6-phosphate in the cytosol. D-Allose-6-Phosphate Aldose-Ketose-Isomerase (EC 5.3.1.-), encoded by xtn:FD63_00350.
- D-Mannose1-phosphate + GTP -> PPi + GDP-mannose in the cytosol. Mannose-1-Phosphate Guanylyltransferase (EC 2.7.7.13), encoded by ful:C4N20_04100.